A KEGG organism pathway
Organism: Sporosarcina sp. P37 (Prokaryotes > Bacteria > Bacilli > Sporosarcina)
Derived from the reference map by orthology, which does not show that the pathway is active here.

Reactions:
1-Hydroxymethylnaphthalene => 1-Naphthaldehyde. 1-Hydroxymethylnaphthalene + NAD+ <=> 1-Naphthaldehyde + NADH + H+ (R06917, EC 1.1.1.1). Catalysed by S-(hydroxymethyl)glutathione dehydrogenase / alcohol dehydrogenase: SporoP37_09430, SporoP37_04830; alcohol dehydrogenase: SporoP37_11990.
(2-Naphthyl)methanol => 2-Naphthaldehyde. (2-Naphthyl)methanol + NAD+ <=> 2-Naphthaldehyde + NADH + H+ (R06927, EC 1.1.1.1). Catalysed by S-(hydroxymethyl)glutathione dehydrogenase / alcohol dehydrogenase: SporoP37_09430, SporoP37_04830; alcohol dehydrogenase: SporoP37_11990.

This pathway is Naphthalene degradation - Sporosarcina sp. P37.
KEGG pathway spop00626
Class: Metabolism > Xenobiotics biodegradation and metabolism
